Reactions with no subsystem in Lacticaseibacillus paracasei subsp. paracasei Lpp7 (part 2 of 2)
Subsystem of Lactobacillus paracasei subsp. paracasei Lpp7 (Tjmoutinho/Lactobacillus), a genome-scale metabolic model of Lacticaseibacillus paracasei subsp. paracasei Lpp7. It holds 295 reactions and 226 genes.

149. rxn03185, EC 2.4.99.8
   CMP-N-acetylneuraminate + GD1a <=> CMP + H+ + GT1b  (cytosol)
   Genes: 1256200_._3_._peg_._403

150. rxn06759, EC 2.4.99.8
   CMP-N-acetylneuraminate + GM1 <=> CMP + H+ + GD1b  (cytosol)
   Genes: 1256200_._3_._peg_._403

151. ATP:nucleoside-phosphate phosphotransferase, EC 2.7.4.4
   ATP + Nucleoside phosphate <=> ADP + NDP  (cytosol)
   Genes: 1256200_._3_._peg_._411

152. myristoyl-lipoteichoic acid synthesis (n=24), unlinked, D-alanine substituted
   24 ATP + 24 D-Alanine + Myristoyllipoteichoic acid (n=24), linked, unsubstituted => 24 PPi + 24 AMP + 50 H+ + Myristoyllipoteichoic acid (n=24), linked, D-alanine substituted  (cytosol)
   Genes: 1256200_._3_._peg_._1755

153. diacylglycerol kinase (n-C14:1), EC 2.7.1.107
   ATP + 1,2-Diacyl-sn-glycerol ditetradec-7-enoyl <=> ADP + 1,2-ditetradec-7-enoyl-sn-glycerol 3-phosphate  (cytosol)
   Genes: 1256200_._3_._peg_._2395

154. CDP-diacylglycerol synthetase (n-C14:1), EC 2.7.7.41
   CTP + 1,2-ditetradec-7-enoyl-sn-glycerol 3-phosphate <=> PPi + H+ + CDP-1,2-ditetradec-7-enoylglycerol  (cytosol)
   Genes: 1256200_._3_._peg_._620

155. O3-acetyl-L-serine:thiosulfate 2-amino-2-carboxyethyltransferase (reducing, L-cysteine-forming), EC 2.5.1.47, 2.5.1.49
   H2S2O3 + O-Acetyl-L-serine + trdrd => Acetate + H+ + Sulfite + L-Cysteine + trdox  (cytosol)
   Genes: 1256200_._3_._peg_._1188

156. citrate oxaloacetate-lyase (forming acetate from the pro-S carboxymethyl group of citrate), EC 4.1.3.6
   Citrate <=> Acetate + Oxaloacetate  (cytosol)
   Genes: 1256200_._3_._peg_._1508 or 1256200_._3_._peg_._1509 or 1256200_._3_._peg_._1507

157. rxn02687, EC 1.1.1.379, 1.2.1.-
   NAD + (R)-Mandelate <=> NADH + H+ + Benzoylformate  (cytosol)
   Genes: 1256200_._3_._peg_._132 or 1256200_._3_._peg_._133

158. 4-methyl-pentanoyl-ACP:malonyl-[acyl-carrier-protein] C-acyltransferase (decarboxylating), EC 2.3.1.0
   Malonyl-acyl-carrierprotein- + 4-methyl-pentanoyl-ACP => CO2 + ACP + 6-methyl-3-oxo-heptanoyl-ACP  (cytosol)
   Genes: 1256200_._3_._peg_._2301 and 1256200_._3_._peg_._2459

159. ATP:sedoheptulose 1-phosphotransferase, EC 2.7.1.3
   ATP + Volemulose <=> ADP + Sedoheptulose 1-phosphate  (cytosol)
   Genes: 1256200_._3_._peg_._2531 or 1256200_._3_._peg_._2532

160. reduced-riboflavin:NAD+ oxidoreductase, EC 1.5.1.30, 1.5.1.41
   NADH + 2 H+ + Riboflavin <=> NAD + Reduced riboflavin  (cytosol)
   Genes: 1256200_._3_._peg_._400

161. 2-Acetolactate carboxy-lyase, EC 4.1.1.5
   H+ + ALCTT => CO2 + ACTN  (cytosol)
   Genes: 1256200_._3_._peg_._1682

162. NAD kinase (dTTP), EC 2.7.1.23
   NAD + TTP <=> NADP + H+ + dTDP  (cytosol)
   Genes: 1256200_._3_._peg_._1278

163. methionyl aminopeptidase
   H2O + gly-pro-L => Glycine + L-Proline  (cytosol)
   Genes: 1256200_._3_._peg_._1619 or (1256200_._3_._peg_._2384 or 1256200_._3_._peg_._2385 or 1256200_._3_._peg_._395)

164. FACOAL150(anteiso), EC 6.2.1.3
   ATP + CoA + fa4 => PPi + AMP + fa4coa  (cytosol)
   Genes: 1256200_._3_._peg_._1636

165. lactate oxidation, EC 1.1.2.3
   L-Lactate + Ubiquinone-8 => Pyruvate + Ubiquinol-8  (cytosol)
   Genes: 1256200_._3_._peg_._1397 or 1256200_._3_._peg_._773 or 1256200_._3_._peg_._826 or 1256200_._3_._peg_._873

166. 2-Acetolactate pyruvate-lyase (carboxylating), EC 2.2.1.6
   TPP + ALCTT <=> Pyruvate + 2-Hydroxyethyl-ThPP  (cytosol)
   Genes: 1256200_._3_._peg_._2565 or 1256200_._3_._peg_._2566

167. 6-methyl-heptanoyl-ACP:malonyl-[acyl-carrier-protein] C-acyltransferase (decarboxylating), EC 2.3.1.0
   Malonyl-acyl-carrierprotein- + 6-methyl-heptanoyl-ACP => CO2 + ACP + 8-methyl-3-oxo-nonanoyl-ACP  (cytosol)
   Genes: 1256200_._3_._peg_._2301 and 1256200_._3_._peg_._2459

168. Citramalyl-CoA hydro-lyase, EC 4.2.1.56
   Citramalyl-CoA <=> H2O + Itaconyl-CoA  (cytosol)
   Genes: 1256200_._3_._peg_._1006

169. isopentadecanoyl-Diacylglycerol kinase, EC 2.7.1.107
   ATP + 1,2-Diisopentadecanoyl-sn-glycerol <=> ADP + 1,2-diisopentadecanoyl-sn-glycerol 3-phosphate  (cytosol)
   Genes: 1256200_._3_._peg_._2395

170. isopentadecanoyl-phosphatidate cytidylyltransferase, EC 2.7.7.41
   CTP + 1,2-diisopentadecanoyl-sn-glycerol 3-phosphate <=> PPi + H+ + CDP-1,2-diisopentadecanoylglycerol  (cytosol)
   Genes: 1256200_._3_._peg_._620

171. Biuret amidohydrolase, EC 3.5.1.84
   H2O + H+ + Biuret <=> CO2 + NH3 + Urea  (cytosol)
   Genes: 1256200_._3_._peg_._2282

172. D-ribose aldose-ketose-isomerase, EC 5.3.1.20
   D-Ribose <=> D-Ribulose  (cytosol)
   Genes: 1256200_._3_._peg_._2692

173. diacylglycerol kinase (n-C18:1), EC 2.7.1.107
   ATP + 1,2-Diacyl-sn-glycerol dioctadec-11-enoyl <=> ADP + 1,2-dioctadec-11-enoyl-sn-glycerol 3-phosphate  (cytosol)
   Genes: 1256200_._3_._peg_._2395

174. CDP-diacylglycerol synthetase (n-C18:1), EC 2.7.7.41
   CTP + 1,2-dioctadec-11-enoyl-sn-glycerol 3-phosphate <=> PPi + H+ + CDP-1,2-dioctadec-11-enoylglycerol  (cytosol)
   Genes: 1256200_._3_._peg_._620

175. diacylglycerol kinase (n-C16:0), EC 2.7.1.107
   ATP + 1,2-Diacyl-sn-glycerol dihexadecanoyl <=> ADP + 1,2-dihexadecanoyl-sn-glycerol 3-phosphate  (cytosol)
   Genes: 1256200_._3_._peg_._2395

176. CDP-diacylglycerol synthetase (n-C16:0), EC 2.7.7.41
   CTP + 1,2-dihexadecanoyl-sn-glycerol 3-phosphate <=> PPi + H+ + CDP-1,2-dihexadecanoylglycerol  (cytosol)
   Genes: 1256200_._3_._peg_._620

177. isopentadecanoyl-lipoteichoic acid synthesis (n=24), unlinked, D-alanine substituted
   24 ATP + 24 D-Alanine + Isopentadecanoyllipoteichoic acid (n=24), linked, unsubstituted => 24 PPi + 24 AMP + 48 H+ + Isopentadecanoyllipoteichoic acid (n=24), linked, D-alanine substituted  (cytosol)
   Genes: 1256200_._3_._peg_._1755

178. Undecaprenyl-diphospho-N-acetylmuramoyl-(N-acetylglucosamine)-, EC 6.3.1.2
   ATP + NH3 + Undecaprenyl-diphospho-N-acetylmuramoyl-(N-acetylglucosamine)-L-alanyl-D-glutamyl-L-lysyl-D-alanyl-D-alanine => ADP + Phosphate + H+ + Undecaprenyl-diphospho-N-acetylmuramoyl-(N-acetylglucosamine)-L-alanyl-D-glutaminyl-L-lysyl-D-alanyl-D-alanine  (cytosol)
   Genes: 1256200_._3_._peg_._1863

179. guanylate kinase (GMP:dATP)
   H+ + dATP + GMP <=> GDP + dADP  (cytosol)
   Genes: 1256200_._3_._peg_._411

180. rxn03282, EC 1.1.1.1
   NAD + 5beta-Cholestane-3alpha,7alpha,26-triol <=> NADH + H+ + 3alpha,7alpha-Dihydroxy-5beta-cholestan-26-al  (cytosol)
   Genes: 1256200_._3_._peg_._1955 or 1256200_._3_._peg_._2061

181. Isomaltose 6-alpha-D-glucanohydrolase, EC 3.2.1.10
   H2O + Brachiose => 2 D-Glucose  (cytosol)
   Genes: 1256200_._3_._peg_._1849 or 1256200_._3_._peg_._1850 or 1256200_._3_._peg_._1901 or 1256200_._3_._peg_._1902

182. RNA transcription
   => RNA transcription  (cytosol)
   Genes: 1256200_._3_._peg_._1050 and 1256200_._3_._peg_._1051 and 1256200_._3_._peg_._1660 and 1256200_._3_._peg_._1757 and 1256200_._3_._peg_._283 and 1256200_._3_._peg_._544 and 1256200_._3_._peg_._545 and 1256200_._3_._peg_._614 and 1256200_._3_._peg_._700

183. N-Methylhexanamide amidohydrolase, EC 3.5.1.39
   H2O + N-Methylhexanamide <=> Methanamine + Hexanoate  (cytosol)
   Genes: 1256200_._3_._peg_._185

184. ATP:[protein]-L-tyrosine O-phosphotransferase (receptor-type), EC 2.7.10.1, 2.7.10.2, 2.7.12.1
   ATP + Protein tyrosine <=> ADP + Protein tyrosine phosphate  (cytosol)
   Genes: 1256200_._3_._peg_._633

185. alpha-D-Hexose 1-phosphate 1,6-phosphomutase, EC 5.4.2.2
   alpha-D-Hexose 1-phosphate <=> alpha-D-Hexose 6-phosphate  (cytosol)
   Genes: 1256200_._3_._peg_._1897

186. Acetyl-CoA:maltose O-acetyltransferase, EC 2.3.1.79
   Acetyl-CoA + Maltose => CoA + Acetyl-maltose  (cytosol)
   Genes: 1256200_._3_._peg_._2114

187. isotetradecanoyl-lipoteichoic acid synthesis (n=24), unlinked, D-alanine substituted
   24 ATP + 24 D-Alanine + Isotetradecanoyllipoteichoic acid (n=24), linked, unsubstituted => 24 PPi + 24 AMP + 48 H+ + Isotetradecanoyllipoteichoic acid (n=24), linked, D-alanine substituted  (cytosol)
   Genes: 1256200_._3_._peg_._1755

188. aminopeptidase, EC 3.4.13.18
   H2O + Ala-Leu => L-Alanine + L-Leucine  (cytosol)
   Genes: 1256200_._3_._peg_._1619 or (1256200_._3_._peg_._2384 or 1256200_._3_._peg_._2385 or 1256200_._3_._peg_._395)

189. Secondary_alcohol:NAD+ oxidoreductase, EC 1.1.1.1
   NAD + Secondary alcohol <=> NADH + H+ + Ketone  (cytosol)
   Genes: 1256200_._3_._peg_._1955 or 1256200_._3_._peg_._2061

190. myristoyl-lipoteichoic acid synthesis (n=24), linked, glucose substituted, EC 2.4.1.52
   24 UDP-glucose + Myristoyllipoteichoic acid (n=24), linked, unsubstituted <=> 24 UDP + Myristoyllipoteichoic acid (n=24), linked, glucose substituted  (cytosol)
   Genes: 1256200_._3_._peg_._757 or 1256200_._3_._peg_._758

191. FACOAL170(anteiso), EC 6.2.1.3
   ATP + CoA + fa12 => PPi + AMP + fa12coa  (cytosol)
   Genes: 1256200_._3_._peg_._1636

192. Protein biosynthesis
   => Protein biosynthesis  (cytosol)
   Genes: (1256200_._3_._peg_._1339 or 1256200_._3_._peg_._197) and (1256200_._3_._peg_._1577 or 1256200_._3_._peg_._1578) and (1256200_._3_._peg_._2179 or 1256200_._3_._peg_._2180) and (1256200_._3_._peg_._2199 or 1256200_._3_._peg_._2200) and (1256200_._3_._peg_._2446 or 1256200_._3_._peg_._2447) and 1256200_._3_._peg_._123 and 1256200_._3_._peg_._1258 and 1256200_._3_._peg_._1380 and 1256200_._3_._peg_._1381 and 1256200_._3_._peg_._14 and 1256200_._3_._peg_._1449 and 1256200_._3_._peg_._1450 and 1256200_._3_._peg_._1576 and 1256200_._3_._peg_._1688 and 1256200_._3_._peg_._1735 and 1256200_._3_._peg_._1792 and 1256200_._3_._peg_._1881 and 1256200_._3_._peg_._19 and 1256200_._3_._peg_._1906 and 1256200_._3_._peg_._1924 and 1256200_._3_._peg_._1966 and 1256200_._3_._peg_._20 and 1256200_._3_._peg_._2149 and 1256200_._3_._peg_._2165 and 1256200_._3_._peg_._2173 and 1256200_._3_._peg_._2174 and 1256200_._3_._peg_._2187 and 1256200_._3_._peg_._2213 and 1256200_._3_._peg_._2424 and 1256200_._3_._peg_._2448 and 1256200_._3_._peg_._2614 and 1256200_._3_._peg_._2616 and 1256200_._3_._peg_._2718 and 1256200_._3_._peg_._2727 and 1256200_._3_._peg_._2766 and 1256200_._3_._peg_._2767 and 1256200_._3_._peg_._2768 and 1256200_._3_._peg_._282 and 1256200_._3_._peg_._331 and 1256200_._3_._peg_._392 and 1256200_._3_._peg_._394 and 1256200_._3_._peg_._416 and 1256200_._3_._peg_._431 and 1256200_._3_._peg_._436 and 1256200_._3_._peg_._606 and 1256200_._3_._peg_._607 and 1256200_._3_._peg_._608 and 1256200_._3_._peg_._626 and 1256200_._3_._peg_._675 and 1256200_._3_._peg_._676 and 1256200_._3_._peg_._677 and 1256200_._3_._peg_._678 and 1256200_._3_._peg_._679 and 1256200_._3_._peg_._680 and 1256200_._3_._peg_._681 and 1256200_._3_._peg_._682 and 1256200_._3_._peg_._683 and 1256200_._3_._peg_._684 and 1256200_._3_._peg_._685 and 1256200_._3_._peg_._686 and 1256200_._3_._peg_._687 and 1256200_._3_._peg_._688 and 1256200_._3_._peg_._689 and 1256200_._3_._peg_._690 and 1256200_._3_._peg_._691 and 1256200_._3_._peg_._692 and 1256200_._3_._peg_._693 and 1256200_._3_._peg_._694 and 1256200_._3_._peg_._698 and 1256200_._3_._peg_._699 and 1256200_._3_._peg_._701 and 1256200_._3_._peg_._766 and 1256200_._3_._peg_._935

193. D-Mannitol-1-phosphate:NAD+ 5-oxidoreductase, EC 1.1.1.17
   NAD + D-mannitol-1-phosphate <=> NADH + H+ + D-fructose-6-phosphate  (cytosol)
   Genes: (1256200_._3_._peg_._2367 or 1256200_._3_._peg_._587) or (1256200_._3_._peg_._2367 or 1256200_._3_._peg_._587)

194. ITP:D-fructose-6-phosphate 1-phosphotransferase, EC 2.7.1.11
   ITP + D-fructose-6-phosphate <=> H+ + IDP + D-fructose-1,6-bisphosphate  (cytosol)
   Genes: 1256200_._3_._peg_._1106

195. UTP:D-fructose-6-phosphate 1-phosphotransferase, EC 2.7.1.11
   UTP + D-fructose-6-phosphate <=> UDP + H+ + D-fructose-1,6-bisphosphate  (cytosol)
   Genes: 1256200_._3_._peg_._1106

196. ADP:D-fructose-6-phosphate 1-phosphotransferase, EC 2.7.1.146
   ADP + D-fructose-6-phosphate <=> AMP + 2 H+ + D-fructose-1,6-bisphosphate  (cytosol)
   Genes: 1256200_._3_._peg_._2549

197. CTP:D-fructose-6-phosphate 1-phosphotransferase, EC 2.7.1.11
   CTP + D-fructose-6-phosphate <=> H+ + CDP + D-fructose-1,6-bisphosphate  (cytosol)
   Genes: 1256200_._3_._peg_._1106

198. D-mannose-6-phosphate aldose-ketose-isomerase, EC 5.3.1.8
   D-mannose-6-phosphate <=> D-fructose-6-phosphate  (cytosol)
   Genes: 1256200_._3_._peg_._1015

199. D-glucose-6-phosphate aldose-ketose-isomerase, EC 5.3.1.9
   D-glucose-6-phosphate <=> D-fructose-6-phosphate  (cytosol)
   Genes: 1256200_._3_._peg_._211

200. 12-methyl-tridecanoyl-ACP:malonyl-[acyl-carrier-protein] C-acyltransferase (decarboxylating), EC 2.3.1.0
   Malonyl-acyl-carrierprotein- + 12-methyl-tridecanoyl-ACP => CO2 + ACP + 14-methyl-3-oxo-pentadecanoyl-ACP  (cytosol)
   Genes: 1256200_._3_._peg_._2301 and 1256200_._3_._peg_._2459

201. isohexadecanoyl-Diacylglycerol kinase, EC 2.7.1.107
   ATP + 1,2-Diisohexadecanoyl-sn-glycerol <=> ADP + 1,2-diisohexadecanoyl-sn-glycerol 3-phosphate  (cytosol)
   Genes: 1256200_._3_._peg_._2395

202. isohexadecanoyl-phosphatidate cytidylyltransferase, EC 2.7.7.41
   CTP + 1,2-diisohexadecanoyl-sn-glycerol 3-phosphate <=> PPi + H+ + CDP-1,2-diisohexadecanoylglycerol  (cytosol)
   Genes: 1256200_._3_._peg_._620

203. palmitoyl-lipoteichoic acid synthesis (n=24), unlinked, D-alanine substituted
   24 ATP + 24 D-Alanine + Palmitoyllipoteichoic acid (n=24), linked, unsubstituted => 24 PPi + 24 AMP + 48 H+ + Palmitoyllipoteichoic acid (n=24), linked, D-alanine substituted  (cytosol)
   Genes: 1256200_._3_._peg_._1755

204. isohexadecanoyl-lipoteichoic acid synthesis (n=24), unlinked, D-alanine substituted
   24 ATP + 24 D-Alanine + Isohexadecanoyllipoteichoic acid (n=24), linked, unsubstituted => 24 PPi + 24 AMP + 48 H+ + Isohexadecanoyllipoteichoic acid (n=24), linked, D-alanine substituted  (cytosol)
   Genes: 1256200_._3_._peg_._1755

205. fatty-acid--CoA ligase (hexadecenoate), peroxisomal
   ATP + CoA + hexadecenoate => PPi + AMP + Hexadecenoyl-CoA  (cytosol)
   Genes: 1256200_._3_._peg_._1636

206. Maltodextrin glucosidase (dextrin)
   5 H2O + Dextrin => 6 D-Glucose  (cytosol)
   Genes: 1256200_._3_._peg_._1849 or 1256200_._3_._peg_._1850 or 1256200_._3_._peg_._1901 or 1256200_._3_._peg_._1902

207. anteisopentadecanoyl-lipoteichoic acid synthesis (n=24), linked, glucose substituted, EC 2.4.1.52
   24 UDP-glucose + Anteisopentadecanoyllipoteichoic acid (n=24), linked, unsubstituted <=> 24 UDP + Anteisopentadecanoyllipoteichoic acid (n=24), linked, glucose substituted  (cytosol)
   Genes: 1256200_._3_._peg_._757 or 1256200_._3_._peg_._758

208. UDPglucosamine 4-epimerase, EC 5.1.3.16
   UDP-glucosamine <=> UDP-galactosamine  (cytosol)
   Genes: 1256200_._3_._peg_._1152 or 1256200_._3_._peg_._2125

209. Arbutin 6-phosphate glucohydrolase, EC 3.2.1.86
   H2O + Arbutin-6P <=> D-glucose-6-phosphate + Quinol  (cytosol)
   Genes: 1256200_._3_._peg_._1432 or 1256200_._3_._peg_._1492 or 1256200_._3_._peg_._2487 or 1256200_._3_._peg_._2686 or 1256200_._3_._peg_._2687 or 1256200_._3_._peg_._458

210. 6-phospho-beta-glucosidase
   H2O + Salicin-6P => D-glucose-6-phosphate + Saligenin  (cytosol)
   Genes: 1256200_._3_._peg_._1432 or 1256200_._3_._peg_._1492 or 1256200_._3_._peg_._2487 or 1256200_._3_._peg_._2686 or 1256200_._3_._peg_._2687 or 1256200_._3_._peg_._458

211. ATP:erythritol 4-phosphotransferase, EC 2.7.1.27
   ATP + Phycite <=> ADP + D-Erythritol 4-phosphate  (cytosol)
   Genes: 1256200_._3_._peg_._1001 or 1256200_._3_._peg_._1785

212. 3-Oxooctodecanoyl-ACP:malonyl-[acyl-carrier-protein] C-acyltransferase (decarboxylating), EC 2.3.1.0
   hexadecanoyl-acp + Malonyl-acyl-carrierprotein- => CO2 + ACP + 3-Oxooctodecanoyl-ACP  (cytosol)
   Genes: 1256200_._3_._peg_._2301 and 1256200_._3_._peg_._2459

213. rxn04132
   H2O + 5-Hydroxyisourate => CO2 + H+ + (R)-Allantoin  (cytosol)

214. L-Lactate dehydrogenase (menaquinone), EC 1.1.2.3
   L-Lactate + Menaquinone 8 => Pyruvate + Menaquinol 8  (cytosol)
   Genes: 1256200_._3_._peg_._1397 or 1256200_._3_._peg_._773 or 1256200_._3_._peg_._826 or 1256200_._3_._peg_._873

215. ATP:viomycin O-phosphotransferase, EC 2.7.1.103
   ATP + Viomycin <=> ADP + H+ + O-Phosphoviomycin  (cytosol)
   Genes: 1256200_._3_._peg_._2395

216. anteisopentadecanoyl-Diacylglycerol kinase, EC 2.7.1.107
   ATP + 1,2-Dianteisopentadecanoyl-sn-glycerol <=> ADP + 1,2-dianteisopentadecanoyl-sn-glycerol 3-phosphate  (cytosol)
   Genes: 1256200_._3_._peg_._2395

217. anteisopentadecanoyl-phosphatidate cytidylyltransferase, EC 2.7.7.41
   CTP + 1,2-dianteisopentadecanoyl-sn-glycerol 3-phosphate <=> PPi + H+ + CDP-1,2-dianteisopentadecanoylglycerol  (cytosol)
   Genes: 1256200_._3_._peg_._620

218. anteisopentadecanoyl-lipoteichoic acid synthesis (n=24), unlinked, D-alanine substituted
   24 ATP + 24 D-Alanine + Anteisopentadecanoyllipoteichoic acid (n=24), linked, unsubstituted => 24 PPi + 24 AMP + 47 H+ + Anteisopentadecanoyllipoteichoic acid (n=24), linked, D-alanine substituted  (cytosol)
   Genes: 1256200_._3_._peg_._1755

219. Se-Adenosylselenohomocysteine hydrolase, EC 3.3.1.1
   H2O + Se-Adenosylselenohomocysteine <=> Adenosine + Selenohomocysteine  (cytosol)
   Genes: 1256200_._3_._peg_._1933

220. L-Serine hydro-lyase (adding homocysteine), EC 4.2.1.22
   L-Serine + Selenohomocysteine <=> H2O + Selenocystathionine  (cytosol)
   Genes: 1256200_._3_._peg_._2267

221. ATP:protein-L-histidine N(pi)-phosphotransferase, EC 2.7.13.1
   ATP + Protein histidine <=> ADP + H+ + Protein N-pros-phosphohistidine  (cytosol)
   Genes: 1256200_._3_._peg_._2100 or 1256200_._3_._peg_._2120

222. FACOAL140(ISO), EC 6.2.1.3
   ATP + CoA + fa1 => PPi + AMP + fa1coa  (cytosol)
   Genes: 1256200_._3_._peg_._1636

223. isotetradecanoyl-lipoteichoic acid synthesis (n=24), linked, glucose substituted, EC 2.4.1.52
   24 UDP-glucose + Isotetradecanoyllipoteichoic acid (n=24), linked, unsubstituted <=> 24 UDP + Isotetradecanoyllipoteichoic acid (n=24), linked, glucose substituted  (cytosol)
   Genes: 1256200_._3_._peg_._757 or 1256200_._3_._peg_._758

224. rxn06750, EC 2.4.99.8
   CMP-N-acetylneuraminate + GM2 <=> CMP + H+ + GD2  (cytosol)
   Genes: 1256200_._3_._peg_._403

225. PPTT, EC 2.5.1.-, 2.5.1.33
   Isopentenyldiphosphate + pendp => PPi + H+ + all-trans-Hexaprenyl diphosphate  (cytosol)
   Genes: (1256200_._3_._peg_._2118 or 1256200_._3_._peg_._2119 or 1256200_._3_._peg_._423) or 1256200_._3_._peg_._422

226. trans-hexaprenyltranstransferase, EC 2.5.1.-, 2.5.1.30
   Isopentenyldiphosphate + all-trans-Hexaprenyl diphosphate => PPi + H+ + all-trans-Heptaprenyl diphosphate  (cytosol)
   Genes: (1256200_._3_._peg_._2118 or 1256200_._3_._peg_._2119 or 1256200_._3_._peg_._423) and 1256200_._3_._peg_._422

227. rxn12008, EC 2.5.1.-
   Isopentenyldiphosphate + all-trans-Heptaprenyl diphosphate => PPi + H+ + Farnesylfarnesylgeraniol  (cytosol)

228. [Protein]-L-serine epimerase, EC 5.1.1.16
   Protein serine <=> [Protein]-D-serine  (cytosol)
   Genes: 1256200_._3_._peg_._1295

229. FACOAL170(ISO), EC 6.2.1.3
   ATP + CoA + fa11 => PPi + AMP + fa11coa  (cytosol)
   Genes: 1256200_._3_._peg_._1636

230. CMP-N-acetylneuraminate:alpha-N-acetylneuraminyl-2,3-beta-D-galactoside alpha-2,8-N-acetylneuraminyltransferase, EC 2.4.99.8
   CMP-N-acetylneuraminate + alpha-N-Acetylneuraminyl-2,3-beta-D-galactosyl-R <=> CMP + H+ + alpha-N-Acetylneuraminyl-2,8-alpha-N-acetylneuraminyl-2,3-beta-D- galactosyl-R  (cytosol)
   Genes: 1256200_._3_._peg_._403

231. S-Methyl-3-phospho-1-thio-D-glycerate phosphohydrolase, EC 3.1.3.14
   H2O + S-Methyl-3-phospho-1-thio-D-glycerate <=> Phosphate + H+ + S-Methyl-1-thio-D-glycerate  (cytosol)
   Genes: 1256200_._3_._peg_._381

232. isohexadecanoyl-lipoteichoic acid synthesis (n=24), linked, glucose substituted, EC 2.4.1.52
   24 UDP-glucose + Isohexadecanoyllipoteichoic acid (n=24), linked, unsubstituted <=> 24 UDP + Isohexadecanoyllipoteichoic acid (n=24), linked, glucose substituted  (cytosol)
   Genes: 1256200_._3_._peg_._757 or 1256200_._3_._peg_._758

233. Lysolecithin 2,3-acylmutase, EC 5.4.1.1
   3-Lysolecithin <=> 2-Lysolecithin  (cytosol)
   Genes: 1256200_._3_._peg_._102

234. FACOAL150(ISO), EC 6.2.1.3
   ATP + CoA + fa3 => PPi + AMP + fa3coa  (cytosol)
   Genes: 1256200_._3_._peg_._1636

235. Dihydrolipoamide:NAD+ oxidoreductase, EC 1.8.1.4
   NAD + Dihydrolipoamide <=> NADH + H+ + Lipoamide  (cytosol)
   Genes: 1256200_._3_._peg_._1500 or (1256200_._3_._peg_._1398 or 1256200_._3_._peg_._1399)

236. 2-oxoglutarate:[dihydrolipoyllysine-residue succinyltransferase]-lipoyllysine 2-oxidoreductase (decarboxylating, acceptor-succinylating), EC 1.2.4.2
   2-Oxoglutarate + H+ + Lipoamide <=> CO2 + S-Succinyldihydrolipoamide  (cytosol)
   Genes: 1256200_._3_._peg_._237

237. diacylglycerol kinase (n-C12:0), EC 2.7.1.107
   ATP + 1,2-Diacyl-sn-glycerol didodecanoyl <=> ADP + 1,2-didodecanoyl-sn-glycerol 3-phosphate  (cytosol)
   Genes: 1256200_._3_._peg_._2395

238. CDP-diacylglycerol synthetase (n-C12:0), EC 2.7.7.41
   CTP + 1,2-didodecanoyl-sn-glycerol 3-phosphate <=> PPi + H+ + CDP-1,2-didodecanoylglycerol  (cytosol)
   Genes: 1256200_._3_._peg_._620

239. 6-phospho-beta-D-glucosyl-(1->4)-D-glucose 6-phosphoglucohydrolase, EC 3.2.1.86
   H2O + cellobiose 6-phoshate => D-Glucose + D-glucose-6-phosphate  (cytosol)
   Genes: (1256200_._3_._peg_._1432 or 1256200_._3_._peg_._1492 or 1256200_._3_._peg_._2487 or 1256200_._3_._peg_._2686 or 1256200_._3_._peg_._2687 or 1256200_._3_._peg_._458) or (1256200_._3_._peg_._1432 or 1256200_._3_._peg_._1492 or 1256200_._3_._peg_._2487 or 1256200_._3_._peg_._2686 or 1256200_._3_._peg_._2687 or 1256200_._3_._peg_._458)

240. Undecaprenyl-diphospho-N-acetylmuramoyl-(N-acetylglucosamine)-, EC 6.3.1.2
   ATP + NH3 + Undecaprenyl-diphospho-N-acetylmuramoyl--N-acetylglucosamine-L-ala-D-glu-meso-2-6-diaminopimeloyl-D-ala-D-ala => ADP + Phosphate + H+ + Undecaprenyl-diphospho-N-acetylmuramoyl-(N-acetylglucosamine)-L-alanyl-D-glutaminyl-meso-2,6-diaminopimeloyl-D-alanyl-D-alanine  (cytosol)
   Genes: 1256200_._3_._peg_._1863

241. adenylate kinase (Inorganic triphosphate)
   AMP + Triphosphate <=> ADP + PPi  (cytosol)
   Genes: 1256200_._3_._peg_._696

242. rxn04133
   H2O + 5-Hydroxyisourate => CO2 + H+ + Allantoin  (cytosol)

243. 8-methyl-nonanoyl-ACP:malonyl-[acyl-carrier-protein] C-acyltransferase (decarboxylating), EC 2.3.1.0
   Malonyl-acyl-carrierprotein- + 8-methyl-nonanoyl-ACP => CO2 + ACP + 10-methyl-3-oxo-undecanoyl-ACP  (cytosol)
   Genes: 1256200_._3_._peg_._2301 and 1256200_._3_._peg_._2459

244. hydrogen peroxide reductase (thioredoxin), EC 1.11.1.-
   H2O2 + trdrd => 2 H2O + trdox  (cytosol)
   Genes: Thioredoxin or Thioredoxin

245. isotetradecanoyl-Diacylglycerol kinase, EC 2.7.1.107
   ATP + 1,2-Diisotetradecanoyl-sn-glycerol <=> ADP + 1,2-diisotetradecanoyl-sn-glycerol 3-phosphate  (cytosol)
   Genes: 1256200_._3_._peg_._2395

246. isotetradecanoyl-phosphatidate cytidylyltransferase, EC 2.7.7.41
   CTP + 1,2-diisotetradecanoyl-sn-glycerol 3-phosphate <=> PPi + H+ + CDP-1,2-diisotetradecanoylglycerol  (cytosol)
   Genes: 1256200_._3_._peg_._620

247. S-Alkyl-L-cysteine S-oxide alkyl-sulfenate-lyase, EC 4.4.1.4
   S-Alkyl-L-cysteine S-oxide <=> Dehydroalanine + Alkyl sulfenate  (cytosol)
   Genes: 1256200_._3_._peg_._1269

248. fatty-acid--CoA ligase (octadecenoate)
   ATP + CoA + octadecenoate => PPi + AMP + Octadecenoyl-CoA  (cytosol)
   Genes: 1256200_._3_._peg_._1636

249. diacylglycerol kinase (n-C14:0), EC 2.7.1.107
   ATP + 1,2-Diacyl-sn-glycerol ditetradecanoyl <=> ADP + 1,2-ditetradecanoyl-sn-glycerol 3-phosphate  (cytosol)
   Genes: 1256200_._3_._peg_._2395

250. CDP-diacylglycerol synthetase (n-C14:0), EC 2.7.7.41
   CTP + 1,2-ditetradecanoyl-sn-glycerol 3-phosphate <=> PPi + H+ + CDP-1,2-ditetradecanoylglycerol  (cytosol)
   Genes: 1256200_._3_._peg_._620

251. 2-dehydropantoate formaldehyde-lyase (3-methyl-2-oxobutanoate-forming), EC 2.1.2.11, 4.1.2.12
   2-Dehydropantoate <=> Formaldehyde + 3-Methyl-2-oxobutanoate  (cytosol)
   Genes: 1256200_._3_._peg_._801

252. formaldehyde:NAD+ oxidoreductase (mycothiol-formylating), EC 1.2.1.-, 1.2.1.66
   NAD + Formaldehyde + Mycothiol <=> NADH + H+ + S-Formylmycothiol  (cytosol)
   Genes: 1256200_._3_._peg_._132 or 1256200_._3_._peg_._133

253. 10-methyl-undecanoyl-ACP:malonyl-[acyl-carrier-protein] C-acyltransferase (decarboxylating), EC 2.3.1.0
   Malonyl-acyl-carrierprotein- + 10-methyl-undecanoyl-ACP => CO2 + ACP + 12-methyl-3-oxo-tridecanoyl-ACP  (cytosol)
   Genes: 1256200_._3_._peg_._2301 and 1256200_._3_._peg_._2459

254. diacylglycerol kinase (n-C16:1), EC 2.7.1.107
   ATP + 1,2-Diacyl-sn-glycerol dihexadec-9-enoyl <=> ADP + 1,2-dihexadec-9-enoyl-sn-glycerol 3-phosphate  (cytosol)
   Genes: 1256200_._3_._peg_._2395

255. CDP-diacylglycerol synthetase (n-C16:1), EC 2.7.7.41
   CTP + 1,2-dihexadec-9-enoyl-sn-glycerol 3-phosphate <=> PPi + H+ + CDP-1,2-dihexadec-9-enoylglycerol  (cytosol)
   Genes: 1256200_._3_._peg_._620

256. Squalene epoxidase, endoplasmic reticular (NAD)
   H2O + NAD + Squalene 2,3-oxide => NADH + O2 + H+ + Supraene  (cytosol)

257. Adenosine 3',5'-bisphosphate 3'-phosphohydrolase, EC 3.1.3.7
   H2O + Adenosine 3-5-bisphosphate => Phosphate + AMP  (cytosol)

258. stearoyl-UDP-glucosyltransferase (monoglucosyl)
   UDP-glucose + 1,2-Diacyl-sn-glycerol dioctadecanoyl => UDP + Monoglucosyl-1,2 distearoylglycerol  (cytosol)

259. stearoyl-UDP-glucosyltransferase (diglucosyl)
   UDP-glucose + Monoglucosyl-1,2 distearoylglycerol => UDP + Diglucosyl-1,2 distearoylglycerol  (cytosol)

260. stearoyl-lipoteichoic acid synthesis (n=24), linked, unsubstituted, EC 2.7.8.12
   24 CDPglycerol + Diglucosyl-1,2 distearoylglycerol => 24 CMP + 24 H+ + Stearoyllipoteichoic acid (n=24), linked, unsubstituted  (cytosol)

261. stearoyl-lipoteichoic acid synthesis (n=24), linked, glucose substituted, EC 2.4.1.52
   24 UDP-glucose + Stearoyllipoteichoic acid (n=24), linked, unsubstituted <=> 24 UDP + Stearoyllipoteichoic acid (n=24), linked, glucose substituted  (cytosol)
   Genes: 1256200_._3_._peg_._757 or 1256200_._3_._peg_._758

262. stearoyl-lipoteichoic acid synthesis (n=24), unlinked, D-alanine substituted
   24 ATP + 24 D-Alanine + Stearoyllipoteichoic acid (n=24), linked, unsubstituted => 24 PPi + 24 AMP + 48 H+ + Stearoyllipoteichoic acid (n=24), linked, D-alanine substituted  (cytosol)
   Genes: 1256200_._3_._peg_._1755

263. stearoyl-lipoteichoic acid synthesis (n=24), linked, N-acetylglucosamine substituted, EC 2.7.8.-
   24 UDP-N-acetylglucosamine + Stearoyllipoteichoic acid (n=24), linked, unsubstituted => 24 UDP + Stearoyllipoteichoic acid (n=24), linked, N-acetyl-D-glucosamine  (cytosol)

264. CDP-glycerol:poly(glycerophosphate) glycerophosphotransferase, EC 2.7.8.12
   45 CDPglycerol + N-Acetyl-beta-D-mannosaminyl-1,4-N-acetyl-D- glucosaminyldiphosphoundecaprenol => 45 CMP + 45 H+ + Prenol-45n teichoic acid  (cytosol)

265. Poly(glycerol-phosphate) alpha-glucosyltransferase, EC 2.4.1.52
   45 UDP-glucose + Prenol-45n teichoic acid <=> 45 UDP + Prenol-45n teichoic acid-glucose substituted  (cytosol)
   Genes: 1256200_._3_._peg_._757 or 1256200_._3_._peg_._758

266. D-alanine-poly(phosphoribitol) ligase, EC 6.1.1.13
   45 ATP + 45 D-Alanine + Prenol-45n teichoic acid => 45 PPi + 45 AMP + 90 H+ + Prenol-45n teichoic acid-alanine substituted  (cytosol)
   Genes: 1256200_._3_._peg_._1752 and 1256200_._3_._peg_._1753 and 1256200_._3_._peg_._1755

267. 2-octaprenylphenol hydroxylase
   O2 + 2 2-Octaprenylphenol => 2 2-Octaprenyl-6-hydroxyphenol  (cytosol)

268. isoheptadecanoyl-UDP-glucosyltransferase (monoglucosyl)
   UDP-glucose + 1,2-Diisoheptadecanoyl-sn-glycerol => UDP + Monoglucosyl-1,2 diisoheptadecanoylglycerol  (cytosol)

269. isoheptadecanoyl-UDP-glucosyltransferase (diglucosyl)
   UDP-glucose + Monoglucosyl-1,2 diisoheptadecanoylglycerol => UDP + Diglucosyl-1,2 diisoheptadecanoylglycerol  (cytosol)

270. isoheptadecanoyl-lipoteichoic acid synthesis (n=24), linked, unsubstituted, EC 2.7.8.12
   24 CDPglycerol + Diglucosyl-1,2 diisoheptadecanoylglycerol => 24 CMP + 24 H+ + Isoheptadecanoyllipoteichoic acid (n=24), linked, unsubstituted  (cytosol)

271. isoheptadecanoyl-lipoteichoic acid synthesis (n=24), linked, glucose substituted, EC 2.4.1.52
   24 UDP-glucose + Isoheptadecanoyllipoteichoic acid (n=24), linked, unsubstituted <=> 24 UDP + Isoheptadecanoyllipoteichoic acid (n=24), linked, glucose substituted  (cytosol)
   Genes: 1256200_._3_._peg_._757 or 1256200_._3_._peg_._758

272. isoheptadecanoyl-lipoteichoic acid synthesis (n=24), unlinked, D-alanine substituted
   24 ATP + 24 D-Alanine + Isoheptadecanoyllipoteichoic acid (n=24), linked, unsubstituted => 24 PPi + 24 AMP + 48 H+ + Isoheptadecanoyllipoteichoic acid (n=24), linked, D-alanine substituted  (cytosol)
   Genes: 1256200_._3_._peg_._1755

273. isoheptadecanoyl-lipoteichoic acid synthesis (n=24), linked, N-acetylglucosamine substituted, EC 2.7.8.-
   24 UDP-N-acetylglucosamine + Isoheptadecanoyllipoteichoic acid (n=24), linked, unsubstituted => 24 UDP + Isoheptadecanoyllipoteichoic acid (n=24), linked, N-acetyl-D-glucosamine  (cytosol)

274. Lysophospholipase L2 (2-acylglycerophosphoethanolamine, n-C18:0), EC 3.1.1.5
   H+ + Glycerophosphoethanolamine + ocdca => H2O + 2-Acyl-sn-glycero-3-phosphoethanolamine (n-C18:0)  (cytosol)

275. Phospholipase A1 (phosphatidylethanolamine, n-C18:0) (periplasm), EC 3.1.1.32
   H+ + ocdca + 2-Acyl-sn-glycero-3-phosphoethanolamine (n-C18:0) => H2O + phosphatidylethanolamine dioctadecanoyl  (cytosol)

276. TECA4S
   H2O + 30 UDP-glucose + 30 UDP-N-acetyl-D-galactosamine => 30 UDP + 30 H+ + 30 UMP + tcam  (cytosol)

277. Lysophospholipase L1 (2-acylglycerophosphoglycerol, n-C18:0) (periplasm), EC 3.1.1.5
   H+ + ocdca + Glycerophosphoglycerol => H2O + 1-Acyl-sn-glycero-3-phosphoglycerol octadecanoyl  (cytosol)

278. Phospholipase A2 (phosphatidylglycerol, n-C18:0) (periplasm), EC 3.1.1.4
   H+ + ocdca + 1-Acyl-sn-glycero-3-phosphoglycerol octadecanoyl => H2O + Phosphatidylglycerol dioctadecanoyl  (cytosol)

279. stearoyl-cardiolipin synthase
   2 Phosphatidylglycerol dioctadecanoyl => Glycerol + Stearoylcardiolipin (B. subtilis)  (cytosol)

280. anteisoheptadecanoyl-UDP-glucosyltransferase (monoglucosyl)
   UDP-glucose + 1,2-Dianteisoheptadecanoyl-sn-glycerol => UDP + Monoglucosyl-1,2 dianteisoheptadecanoylglycerol  (cytosol)

281. anteisoheptadecanoyl-UDP-glucosyltransferase (diglucosyl)
   UDP-glucose + Monoglucosyl-1,2 dianteisoheptadecanoylglycerol => UDP + Diglucosyl-1,2 dianteisoheptadecanoylglycerol  (cytosol)

282. anteisoheptadecanoyl-lipoteichoic acid synthesis (n=24), linked, unsubstituted, EC 2.7.8.12
   24 CDPglycerol + Diglucosyl-1,2 dianteisoheptadecanoylglycerol => 24 CMP + 24 H+ + Anteisoheptadecanoyllipoteichoic acid (n=24), linked, unsubstituted  (cytosol)

283. anteisoheptadecanoyl-lipoteichoic acid synthesis (n=24), linked, glucose substituted, EC 2.4.1.52
   24 UDP-glucose + Anteisoheptadecanoyllipoteichoic acid (n=24), linked, unsubstituted <=> 24 UDP + Anteisoheptadecanoyllipoteichoic acid (n=24), linked, glucose substituted  (cytosol)
   Genes: 1256200_._3_._peg_._757 or 1256200_._3_._peg_._758

284. anteisoheptadecanoyl-lipoteichoic acid synthesis (n=24), unlinked, D-alanine substituted
   24 ATP + 24 D-Alanine + Anteisoheptadecanoyllipoteichoic acid (n=24), linked, unsubstituted => 24 PPi + 24 AMP + 48 H+ + Anteisoheptadecanoyllipoteichoic acid (n=24), linked, D-alanine substituted  (cytosol)
   Genes: 1256200_._3_._peg_._1755

285. anteisoheptadecanoyl-lipoteichoic acid synthesis (n=24), linked, N-acetylglucosamine substituted, EC 2.7.8.-
   24 UDP-N-acetylglucosamine + Anteisoheptadecanoyllipoteichoic acid (n=24), linked, unsubstituted => 24 UDP + Anteisoheptadecanoyllipoteichoic acid (n=24), linked, N-acetyl-D-glucosamine  (cytosol)

286. 2-octaprenyl-6-methoxyphenol hydroxylase
   O2 + 2-Octaprenyl-6-methoxyphenol => H2O + 2-Octaprenyl-6-methoxy-1,4-benzoquinone  (cytosol)

287. L-Serine hydro-lyase (adding homocysteine), EC 4.2.1.22
   L-Serine + Homocysteine <=> H2O + Cystathionine  (cytosol)
   Genes: 1256200_._3_._peg_._2267 or 1256200_._3_._peg_._2267

288. Cystathionine L-homocysteine-lyase (deaminating), EC 4.4.1.8
   H2O + Cystathionine => NH3 + Pyruvate + Homocysteine  (cytosol)
   Genes: 1256200_._3_._peg_._1269

289. Methyltransferase, EC 2.1.1.-
   S-Adenosyl-L-methionine + Tetrahydropteroyltri-L-glutamate => S-Adenosyl-homocysteine + H+ + 5-Methyltetrahydropteroyltri-L-glutamate  (cytosol)
   Genes: 1256200_._3_._peg_._1256

290. S-adenosylmethione:2-demthylmenaquinone methyltransferase (menaquinone 7)
   S-Adenosyl-homocysteine + H+ + Menaquinone 7 => S-Adenosyl-L-methionine + 2dmmq7  (cytosol)

291. 1,4-dihydroxy-2-naphthoate octaprenyltransferase
   NADH + CO2 + PPi + H+ + 2dmmq7 => NAD + 1-4-Dihydroxy-2-naphthoate + all-trans-Heptaprenyl diphosphate  (cytosol)

292. biotin-carboxyl-carrier-protein:carbon-dioxide ligase (ADP-forming), EC 6.3.4.14
   ATP + H2CO3 + Holo-[carboxylase] <=> ADP + Phosphate + H+ + Carboxybiotin-carboxyl-carrier protein  (cytosol)
   Genes: 1256200_._3_._peg_._2460 and 1256200_._3_._peg_._2462

293. Acetyl-CoA:carbon-dioxide ligase (ADP-forming), EC 6.4.1.2
   Acetyl-CoA + Carboxybiotin-carboxyl-carrier protein => Malonyl-CoA + Holo-[carboxylase]  (cytosol)
   Genes: 1256200_._3_._peg_._1997 and 1256200_._3_._peg_._1998

294. glycogen synthase (ADPGlc), EC 2.4.1.21
   ADPglucose + glycogen(n-1) <=> ADP + Glycogen  (cytosol)
   Genes: 1256200_._3_._peg_._1241

295. 1,4-alpha-glucan-branching enzyme
   Phosphate + Glycogen <=> Glucose-1-phosphate + glycogen(n-1)  (cytosol)
   Genes: 1256200_._3_._peg_._1242